# Biosynthesis of cofactors - Salegentibacter mishustinae
KEGG pathway smis01240
Organism: Salegentibacter mishustinae (Prokaryotes > Bacteria > Bacteroidota > Salegentibacter)
Derived from the reference map by orthology, which does not show that the pathway is active here.
Class: Pathway map

[Heme biosynthesis, plants and bacteria, glutamate => heme (module M00121, complete in this genome)]
1) L-Glutamate => L-Glutamyl-tRNA(Glu). tRNA(Glu) + L-Glutamate + ATP <=> L-Glutamyl-tRNA(Glu) + Diphosphate + AMP (R05578, EC 6.1.1.17). Catalysed by glutamyl-tRNA synthetase: gltX (LDL76_05105).
2) L-Glutamyl-tRNA(Glu) => (S)-4-Amino-5-oxopentanoate. L-Glutamyl-tRNA(Glu) + NADPH + H+ <=> (S)-4-Amino-5-oxopentanoate + tRNA(Glu) + NADP+ (R04109, EC 1.2.1.70). Catalysed by glutamyl-tRNA reductase: hemA (LDL76_05760).
3) (S)-4-Amino-5-oxopentanoate => 5-Aminolevulinate. 5-Aminolevulinate <=> (S)-4-Amino-5-oxopentanoate (R02272, EC 5.4.3.8). Catalysed by glutamate-1-semialdehyde 2,1-aminomutase: hemL (LDL76_07540).
4) 5-Aminolevulinate => Porphobilinogen. 2 5-Aminolevulinate <=> Porphobilinogen + 2 H2O (R00036, EC 4.2.1.24). Catalysed by porphobilinogen synthase: hemB (LDL76_05725).
5) Porphobilinogen => Hydroxymethylbilane. 4 Porphobilinogen + H2O <=> Hydroxymethylbilane + 4 Ammonia (R00084, EC 2.5.1.61). Catalysed by hydroxymethylbilane synthase: hemC (LDL76_05755).
6) Hydroxymethylbilane => Uroporphyrinogen III. Hydroxymethylbilane <=> Uroporphyrinogen III + H2O (R03165, EC 4.2.1.75). Catalysed by uroporphyrinogen-III synthase: LDL76_05750, LDL76_06710.
7) Uroporphyrinogen III => Coproporphyrinogen III. Uroporphyrinogen III <=> Coproporphyrinogen III + 4 CO2 (R03197, EC 4.1.1.37). Catalysed by uroporphyrinogen decarboxylase: hemE (LDL76_05745).
8) Coproporphyrinogen III => Protoporphyrinogen IX. Coproporphyrinogen III + Oxygen <=> Protoporphyrinogen IX + 2 CO2 + 2 H2O (R03220, EC 1.3.3.3). Catalysed by coproporphyrinogen III oxidase: hemF (LDL76_05735). Alternatively: Coproporphyrinogen III + 2 S-Adenosyl-L-methionine <=> Protoporphyrinogen IX + 2 CO2 + 2 L-Methionine + 2 5'-Deoxyadenosine (R06895, EC 1.3.98.3). Catalysed by oxygen-independent coproporphyrinogen III oxidase: hemN (LDL76_14870).
9) Protoporphyrinogen IX => Protoporphyrin. Protoporphyrinogen IX + 3 Quinone <=> Protoporphyrin + 3 Hydroquinone (R09489, EC 1.3.5.3). Catalysed by menaquinone-dependent protoporphyrinogen oxidase: hemG (LDL76_11940). Alternatively: Protoporphyrinogen IX + 3 Acceptor <=> Protoporphyrin + 3 Reduced acceptor (R12605, EC 1.3.99.-). Catalysed by protoporphyrinogen IX oxidase: LDL76_05795.
10) Protoporphyrin => Heme. Protoporphyrin + Fe2+ <=> Heme + 2 H+ (R00310, EC 4.98.1.1). Catalysed by protoporphyrin/coproporphyrin ferrochelatase: hemH (LDL76_05775).

[Pyrimidine ribonucleotide biosynthesis, UMP => UDP/UTP,CDP/CTP (module M00052, complete in this genome)]
1) UMP <=> UDP. ATP + UMP <=> ADP + UDP (R00158, EC 2.7.4.22). Catalysed by uridylate kinase: pyrH (LDL76_06670).
2) UDP <=> UTP. ATP + UDP <=> ADP + UTP (R00156, EC 2.7.4.6). Catalysed by nucleoside-diphosphate kinase: LDL76_17020.
3) UTP => CTP. ATP + UTP + Ammonia <=> ADP + Orthophosphate + CTP (R00571, EC 6.3.4.2). Catalysed by CTP synthase: LDL76_11375. Alternatively: ATP + UTP + L-Glutamine + H2O <=> ADP + Orthophosphate + CTP + L-Glutamate (R00573, EC 6.3.4.2). Catalysed by CTP synthase: LDL76_11375.
4) CTP <=> CDP. ATP + CDP <=> ADP + CTP (R00570, EC 2.7.4.6). Catalysed by nucleoside-diphosphate kinase: LDL76_17020.

[Pantothenate biosynthesis, valine/L-aspartate => pantothenate (module M00119, complete in this genome)]
1) L-Valine <=> 3-Methyl-2-oxobutanoic acid. L-Valine + 2-Oxoglutarate <=> 3-Methyl-2-oxobutanoic acid + L-Glutamate (R01214, EC 2.6.1.42). Catalysed by branched-chain amino acid aminotransferase: LDL76_10120, LDL76_13630.
2) 3-Methyl-2-oxobutanoic acid => 2-Dehydropantoate. 5,10-Methylenetetrahydrofolate + 3-Methyl-2-oxobutanoic acid + H2O <=> Tetrahydrofolate + 2-Dehydropantoate (R01226, EC 2.1.2.11). Catalysed by 3-methyl-2-oxobutanoate hydroxymethyltransferase: panB (LDL76_16375).
3) 2-Dehydropantoate => (R)-Pantoate. (R)-Pantoate + NADP+ <=> 2-Dehydropantoate + NADPH + H+ (R02472, EC 1.1.1.169). Catalysed by 2-dehydropantoate 2-reductase: LDL76_06960.
4) New starting compound: L-Aspartate => beta-Alanine. L-Aspartate <=> beta-Alanine + CO2 (R00489, EC 4.1.1.11). Catalysed by aspartate 1-decarboxylase: LDL76_04030.
5) (R)-Pantoate + beta-Alanine => Pantothenate. ATP + (R)-Pantoate + beta-Alanine <=> AMP + Diphosphate + Pantothenate (R02473, EC 6.3.2.1). Catalysed by pantoate--beta-alanine ligase: panC (LDL76_04025).

[Coenzyme A biosynthesis, pantothenate => CoA (module M00120, complete in this genome)]
1) Pantothenate => D-4'-Phosphopantothenate. ATP + Pantothenate <=> ADP + D-4'-Phosphopantothenate (R03018, EC 2.7.1.33). Catalysed by type III pantothenate kinase: LDL76_07125.
2) D-4'-Phosphopantothenate => (R)-4'-Phosphopantothenoyl-L-cysteine. CTP + D-4'-Phosphopantothenate + L-Cysteine <=> CMP + Diphosphate + (R)-4'-Phosphopantothenoyl-L-cysteine (R04231, EC 6.3.2.5). Catalysed by phosphopantothenoylcysteine decarboxylase / phosphopantothenate---cysteine ligase: coaBC (LDL76_17295).
3) (R)-4'-Phosphopantothenoyl-L-cysteine => Pantetheine 4'-phosphate. (R)-4'-Phosphopantothenoyl-L-cysteine <=> Pantetheine 4'-phosphate + CO2 (R03269, EC 4.1.1.36). Catalysed by phosphopantothenoylcysteine decarboxylase / phosphopantothenate---cysteine ligase: coaBC.
4) Pantetheine 4'-phosphate => Dephospho-CoA. ATP + Pantetheine 4'-phosphate <=> Diphosphate + Dephospho-CoA (R03035, EC 2.7.7.3). Catalysed by pantetheine-phosphate adenylyltransferase: coaD (LDL76_10575).
5) Dephospho-CoA => CoA. ATP + Dephospho-CoA <=> ADP + CoA (R00130, EC 2.7.1.24). Catalysed by dephospho-CoA kinase: coaE (LDL76_17265).

[Biotin biosynthesis, pimeloyl-ACP/CoA => biotin (module M00123, complete in this genome)]
1) Pimeloyl-[acyl-carrier protein] => 8-Amino-7-oxononanoate. Pimeloyl-[acyl-carrier protein] + L-Alanine <=> 8-Amino-7-oxononanoate + Acyl-carrier protein + CO2 (R10124, EC 2.3.1.47). Catalysed by 8-amino-7-oxononanoate synthase: LDL76_03945.
2) New starting compound: Pimeloyl-CoA => 8-Amino-7-oxononanoate. Pimeloyl-CoA + L-Alanine <=> 8-Amino-7-oxononanoate + CoA + CO2 (R03210, EC 2.3.1.47). Catalysed by 8-amino-7-oxononanoate synthase: LDL76_03945.
3) 8-Amino-7-oxononanoate => 7,8-Diaminononanoate. S-Adenosyl-L-methionine + 8-Amino-7-oxononanoate <=> S-Adenosyl-4-methylthio-2-oxobutanoate + 7,8-Diaminononanoate (R03231, EC 2.6.1.62). Catalysed by adenosylmethionine---8-amino-7-oxononanoate aminotransferase: bioA (LDL76_03930).
4) 7,8-Diaminononanoate => Dethiobiotin. ATP + 7,8-Diaminononanoate + CO2 <=> ADP + Orthophosphate + Dethiobiotin (R03182, EC 6.3.3.3). Catalysed by dethiobiotin synthetase: bioD (LDL76_03935).
5) Dethiobiotin => Biotin. Dethiobiotin + Sulfur donor + 2 S-Adenosyl-L-methionine + 2 e- + 2 H+ <=> Biotin + 2 L-Methionine + 2 5'-Deoxyadenosine (R01078, EC 2.8.1.6). Catalysed by biotin synthase: bioB (LDL76_03915).

[Adenine ribonucleotide biosynthesis, IMP => ADP,ATP (module M00049, complete in this genome)]
1) IMP => N6-(1,2-Dicarboxyethyl)-AMP. GTP + IMP + L-Aspartate <=> GDP + Orthophosphate + N6-(1,2-Dicarboxyethyl)-AMP (R01135, EC 6.3.4.4). Catalysed by adenylosuccinate synthase: LDL76_17085.
2) N6-(1,2-Dicarboxyethyl)-AMP => AMP. N6-(1,2-Dicarboxyethyl)-AMP <=> Fumarate + AMP (R01083, EC 4.3.2.2). Catalysed by adenylosuccinate lyase: purB (LDL76_12855).
3) AMP => ADP. ATP + AMP <=> 2 ADP (R00127, EC 2.7.4.3). Catalysed by adenylate kinase: LDL76_02685.
4) ADP => ATP. ATP + NDP <=> ADP + Nucleoside triphosphate (R00331, EC 2.7.4.6). Catalysed by nucleoside-diphosphate kinase: LDL76_17020.

[Lipoic acid biosynthesis, plants and bacteria, octanoyl-ACP => dihydrolipoyl-E2/H (module M00881, complete in this genome)]
1) Octanoyl-[acp] => [Lipoyl-carrier protein E2]-N6-octanoyl-L-lysine. Octanoyl-[acp] + Lipoyl-carrier protein E2 <=> [Lipoyl-carrier protein E2]-N6-octanoyl-L-lysine + Acyl-carrier protein (R12427, EC 2.3.1.181). Catalysed by lipoyl(octanoyl) transferase: lipB (LDL76_07360).
2) [Lipoyl-carrier protein E2]-N6-octanoyl-L-lysine => Enzyme N6-(dihydrolipoyl)lysine. [Lipoyl-carrier protein E2]-N6-octanoyl-L-lysine + [Fe-S] cluster scaffold protein carrying a [4Fe-4S]2+ cluster + 2 S-Adenosyl-L-methionine + 2 Reduced [2Fe-2S] ferredoxin + 8 H+ <=> Enzyme N6-(dihydrolipoyl)lysine + [Fe-S] cluster scaffold protein + 2 Hydrogen sulfide + 4 Fe2+ + 2 L-Methionine + 2 5'-Deoxyadenosine + 2 Oxidized [2Fe-2S] ferredoxin (R12423, EC 2.8.1.8). Catalysed by lipoyl synthase: lipA (LDL76_10455).
3) From the substrate of step 1: Octanoyl-[acp] => [Glycine cleavage system H]-N6-octanoyl-L-lysine. Octanoyl-[acp] + Glycine cleavage system H <=> [Glycine cleavage system H]-N6-octanoyl-L-lysine + Acyl-carrier protein (R12428, EC 2.3.1.181). Catalysed by lipoyl(octanoyl) transferase: lipB.
4) [Glycine cleavage system H]-N6-octanoyl-L-lysine => Dihydrolipoylprotein. [Glycine cleavage system H]-N6-octanoyl-L-lysine + [Fe-S] cluster scaffold protein carrying a [4Fe-4S]2+ cluster + 2 S-Adenosyl-L-methionine + 2 Reduced [2Fe-2S] ferredoxin + 8 H+ <=> Dihydrolipoylprotein + [Fe-S] cluster scaffold protein + 2 Hydrogen sulfide + 4 Fe2+ + 2 L-Methionine + 2 5'-Deoxyadenosine + 2 Oxidized [2Fe-2S] ferredoxin (R12424, EC 2.8.1.8). Catalysed by lipoyl synthase: lipA.

[Riboflavin biosynthesis, plants and bacteria, GTP => riboflavin/FMN/FAD (module M00125, partly present)]
1) GTP => 2,5-Diamino-6-(5-phospho-D-ribosylamino)pyrimidin-4(3H)-one. GTP + 4 H2O <=> Formate + 2,5-Diamino-6-(5-phospho-D-ribosylamino)pyrimidin-4(3H)-one + 2 Orthophosphate (R00425, EC 3.5.4.25). Catalysed by 3,4-dihydroxy 2-butanone 4-phosphate synthase / GTP cyclohydrolase II: ribB (LDL76_11465).
2) 2,5-Diamino-6-(5-phospho-D-ribosylamino)pyrimidin-4(3H)-one => 5-Amino-6-(5'-phosphoribosylamino)uracil. 2,5-Diamino-6-(5-phospho-D-ribosylamino)pyrimidin-4(3H)-one + H2O <=> 5-Amino-6-(5'-phosphoribosylamino)uracil + Ammonia (R03459, EC 3.5.4.26). Catalysed by diaminohydroxyphosphoribosylaminopyrimidine deaminase / 5-amino-6-(5-phosphoribosylamino)uracil reductase: ribD (LDL76_17365).
3) 5-Amino-6-(5'-phosphoribosylamino)uracil => 5-Amino-6-(5'-phospho-D-ribitylamino)uracil. 5-Amino-6-(5'-phospho-D-ribitylamino)uracil + NADP+ <=> 5-Amino-6-(5'-phosphoribosylamino)uracil + NADPH + H+ (R03458, EC 1.1.1.193). Catalysed by diaminohydroxyphosphoribosylaminopyrimidine deaminase / 5-amino-6-(5-phosphoribosylamino)uracil reductase: ribD.
4) 5-Amino-6-(5'-phospho-D-ribitylamino)uracil => 5-Amino-6-(1-D-ribitylamino)uracil. Reaction R07280. No gene is listed for this step.
5) New starting compound: D-Ribulose 5-phosphate => L-3,4-Dihydroxybutan-2-one 4-phosphate. D-Ribulose 5-phosphate <=> L-3,4-Dihydroxybutan-2-one 4-phosphate + Formate (R07281, EC 4.1.99.12). Catalysed by 3,4-dihydroxy 2-butanone 4-phosphate synthase / GTP cyclohydrolase II: ribB.
6) 5-Amino-6-(1-D-ribitylamino)uracil + L-3,4-Dihydroxybutan-2-one 4-phosphate => 6,7-Dimethyl-8-(D-ribityl)lumazine. 5-Amino-6-(1-D-ribitylamino)uracil + L-3,4-Dihydroxybutan-2-one 4-phosphate <=> 6,7-Dimethyl-8-(D-ribityl)lumazine + 2 H2O + Orthophosphate (R04457, EC 2.5.1.78). Catalysed by 6,7-dimethyl-8-ribityllumazine synthase: ribH (LDL76_15710).
7) 6,7-Dimethyl-8-(D-ribityl)lumazine => Riboflavin. 2 6,7-Dimethyl-8-(D-ribityl)lumazine <=> Riboflavin + 5-Amino-6-(1-D-ribitylamino)uracil (R00066, EC 2.5.1.9). Catalysed by riboflavin synthase: LDL76_05445.
8) Riboflavin => FMN. ATP + Riboflavin <=> ADP + FMN (R00549, EC 2.7.1.26). Catalysed by riboflavin kinase / FMN adenylyltransferase: LDL76_04215.
9) FMN => FAD. ATP + FMN <=> Diphosphate + FAD (R00161, EC 2.7.7.2). Catalysed by riboflavin kinase / FMN adenylyltransferase: LDL76_04215.

[Pimeloyl-ACP biosynthesis, BioC-BioH pathway, malonyl-ACP => pimeloyl-ACP (module M00572, partly present)]
1) Malonyl-[acyl-carrier protein] => Malonyl-[acp] methyl ester. Reaction R09543. No gene is listed for this step.
2) Malonyl-[acp] methyl ester => 3-Ketoglutaryl-[acp] methyl ester. Malonyl-[acp] methyl ester + Malonyl-[acyl-carrier protein] <=> 3-Ketoglutaryl-[acp] methyl ester + CO2 + Acyl-carrier protein (R10115, EC 2.3.1.179, 2.3.1.41). Catalysed by 3-oxoacyl-[acyl-carrier-protein] synthase I: LDL76_14260, LDL76_14275, LDL76_14595; 3-oxoacyl-[acyl-carrier-protein] synthase II: fabF (LDL76_04820).
3) 3-Ketoglutaryl-[acp] methyl ester => 3-Hydroxyglutaryl-[acp] methyl ester. 3-Ketoglutaryl-[acp] methyl ester + NADPH + H+ <=> 3-Hydroxyglutaryl-[acp] methyl ester + NADP+ (R10116, EC 1.1.1.100). Catalysed by 3-oxoacyl-[acyl-carrier protein] reductase: fabG (LDL76_14240), fabG (LDL76_14955).
4) 3-Hydroxyglutaryl-[acp] methyl ester => Enoylglutaryl-[acp] methyl ester. 3-Hydroxyglutaryl-[acp] methyl ester <=> Enoylglutaryl-[acp] methyl ester + H2O (R10117, EC 4.2.1.59). Catalysed by 3-hydroxyacyl-[acyl-carrier-protein] dehydratase: LDL76_14295, LDL76_14590.
5) Enoylglutaryl-[acp] methyl ester => Glutaryl-[acp] methyl ester. Enoylglutaryl-[acp] methyl ester + NADPH + H+ <=> Glutaryl-[acp] methyl ester + NADP+ (R10118, EC 1.3.1.10). Catalysed by enoyl-[acyl-carrier protein] reductase I: LDL76_17280.
6) Glutaryl-[acp] methyl ester => 3-Ketopimeloyl-[acp] methyl ester. Glutaryl-[acp] methyl ester + Malonyl-[acyl-carrier protein] <=> 3-Ketopimeloyl-[acp] methyl ester + CO2 + Acyl-carrier protein (R10119, EC 2.3.1.179, 2.3.1.41). Catalysed by 3-oxoacyl-[acyl-carrier-protein] synthase I: LDL76_14260, LDL76_14275, LDL76_14595; 3-oxoacyl-[acyl-carrier-protein] synthase II: fabF.
7) 3-Ketopimeloyl-[acp] methyl ester => 3-Hydroxypimeloyl-[acp] methyl ester. 3-Ketopimeloyl-[acp] methyl ester + NADPH + H+ <=> 3-Hydroxypimeloyl-[acp] methyl ester + NADP+ (R10120, EC 1.1.1.100). Catalysed by 3-oxoacyl-[acyl-carrier protein] reductase: fabG.
8) 3-Hydroxypimeloyl-[acp] methyl ester => Enoylpimeloyl-[acp] methyl ester. 3-Hydroxypimeloyl-[acp] methyl ester <=> Enoylpimeloyl-[acp] methyl ester + H2O (R10121, EC 4.2.1.59). Catalysed by 3-hydroxyacyl-[acyl-carrier-protein] dehydratase: LDL76_14295, LDL76_14590.
9) Enoylpimeloyl-[acp] methyl ester => Pimeloyl-[acyl-carrier protein] methyl ester. Enoylpimeloyl-[acp] methyl ester + NADPH + H+ <=> Pimeloyl-[acyl-carrier protein] methyl ester + NADP+ (R10122, EC 1.3.1.10). Catalysed by enoyl-[acyl-carrier protein] reductase I: LDL76_17280.
10) Pimeloyl-[acyl-carrier protein] methyl ester => Pimeloyl-[acyl-carrier protein]. Reaction R09725. No gene is listed for this step.

[Tetrahydrofolate biosynthesis, GTP => THF (module M00126, partly present)]
1) GTP => Formamidopyrimidine nucleoside triphosphate. GTP + H2O <=> Formamidopyrimidine nucleoside triphosphate (R00428, EC 3.5.4.16). Catalysed by GTP cyclohydrolase IA: folE (LDL76_02105), folE (LDL76_13740).
2) Formamidopyrimidine nucleoside triphosphate => 2,5-Diaminopyrimidine nucleoside triphosphate. Formamidopyrimidine nucleoside triphosphate + H2O <=> 2,5-Diaminopyrimidine nucleoside triphosphate + Formate (R05046, EC 3.5.4.16). Catalysed by GTP cyclohydrolase IA: folE.
3) 2,5-Diaminopyrimidine nucleoside triphosphate <=> 2,5-Diamino-6-(5'-triphosphoryl-3',4'-trihydroxy-2'-oxopentyl)-amino-4-oxopyrimidine (R05048, EC 3.5.4.16). Catalysed by GTP cyclohydrolase IA: folE.
4) 2,5-Diamino-6-(5'-triphosphoryl-3',4'-trihydroxy-2'-oxopentyl)-amino-4-oxopyrimidine => 7,8-Dihydroneopterin 3'-triphosphate. 7,8-Dihydroneopterin 3'-triphosphate + H2O <=> 2,5-Diamino-6-(5'-triphosphoryl-3',4'-trihydroxy-2'-oxopentyl)-amino-4-oxopyrimidine (R04639, EC 3.5.4.16). Catalysed by GTP cyclohydrolase IA: folE.
5) 7,8-Dihydroneopterin 3'-triphosphate => Dihydroneopterin phosphate. Reaction R04638. No gene is listed for this step.
6) Dihydroneopterin phosphate => 7,8-Dihydroneopterin. Reaction R04621. No gene is listed for this step.
  Alternative to steps 5-6: 7,8-Dihydroneopterin 3'-triphosphate => 7,8-Dihydroneopterin. 7,8-Dihydroneopterin 3'-triphosphate + 3 H2O <=> 7,8-Dihydroneopterin + 3 Orthophosphate (R04620, EC 3.1.3.1). Catalysed by alkaline phosphatase D: LDL76_17025.
7) 7,8-Dihydroneopterin => 6-(Hydroxymethyl)-7,8-dihydropterin. 7,8-Dihydroneopterin <=> Glycolaldehyde + 6-(Hydroxymethyl)-7,8-dihydropterin (R03504, EC 4.1.2.25). Catalysed by 7,8-dihydroneopterin aldolase/epimerase/oxygenase: folB (LDL76_05140).
8) 6-(Hydroxymethyl)-7,8-dihydropterin => 6-Hydroxymethyl-7,8-dihydropterin diphosphate. Reaction R03503. No gene is listed for this step.
9) From the product of step 7: 6-(Hydroxymethyl)-7,8-dihydropterin => Dihydropteroate. 6-(Hydroxymethyl)-7,8-dihydropterin + 4-Aminobenzoate <=> Dihydropteroate + H2O (R03066, EC 2.5.1.15). Catalysed by dihydropteroate synthase: folP (LDL76_09290).
10) From the product of step 8: 6-Hydroxymethyl-7,8-dihydropterin diphosphate => Dihydropteroate. 6-Hydroxymethyl-7,8-dihydropterin diphosphate + 4-Aminobenzoate <=> Diphosphate + Dihydropteroate (R03067, EC 2.5.1.15). Catalysed by dihydropteroate synthase: folP.
11) Dihydropteroate => Dihydrofolate. ATP + Dihydropteroate + L-Glutamate <=> ADP + Orthophosphate + Dihydrofolate (R02237, EC 6.3.2.12, 6.3.2.17). Catalysed by dihydrofolate synthase / folylpolyglutamate synthase: LDL76_02055.
12) Dihydrofolate <=> Tetrahydrofolate. Tetrahydrofolate + NAD+ <=> Dihydrofolate + NADH + H+ (R00936, EC 1.5.1.3). Catalysed by dihydrofolate reductase: LDL76_08120. Alternatively: Tetrahydrofolate + NADP+ <=> Dihydrofolate + NADPH + H+ (R00939, EC 1.5.1.3). Catalysed by dihydrofolate reductase: LDL76_08120.

[Menaquinone biosynthesis, chorismate (+ polyprenyl-PP) => menaquinol (module M00116, partly present)]
1) Chorismate <=> Isochorismate. Reaction R01717. No gene is listed for this step.
2) Isochorismate => 2-Succinyl-5-enolpyruvyl-6-hydroxy-3-cyclohexene-1-carboxylate. Isochorismate + 2-Oxoglutarate <=> 2-Succinyl-5-enolpyruvyl-6-hydroxy-3-cyclohexene-1-carboxylate + CO2 (R08165, EC 2.2.1.9). Catalysed by 2-succinyl-5-enolpyruvyl-6-hydroxy-3-cyclohexene-1-carboxylate synthase: menD (LDL76_16305).
3) 2-Succinyl-5-enolpyruvyl-6-hydroxy-3-cyclohexene-1-carboxylate => (1R,6R)-6-Hydroxy-2-succinylcyclohexa-2,4-diene-1-carboxylate. Reaction R08166. No gene is listed for this step.
4) (1R,6R)-6-Hydroxy-2-succinylcyclohexa-2,4-diene-1-carboxylate => 2-Succinylbenzoate. 2-Succinylbenzoate + H2O <=> (1R,6R)-6-Hydroxy-2-succinylcyclohexa-2,4-diene-1-carboxylate (R04031, EC 4.2.1.113). Catalysed by o-succinylbenzoate synthase: LDL76_01235.
5) 2-Succinylbenzoate => 2-Succinylbenzoyl-CoA. ATP + 2-Succinylbenzoate + CoA <=> AMP + Diphosphate + 2-Succinylbenzoyl-CoA (R04030, EC 6.2.1.26). Catalysed by o-succinylbenzoate---CoA ligase: LDL76_01225.
6) 2-Succinylbenzoyl-CoA => 1,4-Dihydroxy-2-naphthoyl-CoA. 2-Succinylbenzoyl-CoA <=> 1,4-Dihydroxy-2-naphthoyl-CoA + H2O (R07263, EC 4.1.3.36). Catalysed by naphthoate synthase: LDL76_16285.
7) 1,4-Dihydroxy-2-naphthoyl-CoA => 1,4-Dihydroxy-2-naphthoate. 1,4-Dihydroxy-2-naphthoyl-CoA + H2O <=> 1,4-Dihydroxy-2-naphthoate + CoA (R07262, EC 3.1.2.28). Catalysed by 1,4-dihydroxy-2-naphthoyl-CoA hydrolase: LDL76_16315.
8) 1,4-Dihydroxy-2-naphthoate + all-trans-Polyprenyl diphosphate => Demethylmenaquinol. all-trans-Polyprenyl diphosphate + 1,4-Dihydroxy-2-naphthoate <=> Demethylmenaquinol + Diphosphate + CO2 (R10757, EC 2.5.1.74). Catalysed by 1,4-dihydroxy-2-naphthoate polyprenyltransferase: LDL76_01245.
9) Demethylmenaquinol => Menaquinol. Demethylmenaquinol + S-Adenosyl-L-methionine <=> Menaquinol + S-Adenosyl-L-homocysteine (R09736, EC 2.1.1.163). Catalysed by demethylmenaquinone methyltransferase / 2-methoxy-6-polyprenyl-1,4-benzoquinol methylase: ubiE (LDL76_09090).

[Siroheme biosynthesis, glutamyl-tRNA => siroheme (module M00846, partly present)]
1) L-Glutamyl-tRNA(Glu) => (S)-4-Amino-5-oxopentanoate. Reaction R04109 (hemA), as in step 2 of module M00121.
2) (S)-4-Amino-5-oxopentanoate => 5-Aminolevulinate. Reaction R02272 (hemL), as in step 3 of module M00121.
3) 5-Aminolevulinate => Porphobilinogen. Reaction R00036 (hemB), as in step 4 of module M00121.
4) Porphobilinogen => Hydroxymethylbilane. Reaction R00084 (hemC), as in step 5 of module M00121.
5) Hydroxymethylbilane => Uroporphyrinogen III. Reaction R03165 (LDL76_05750, LDL76_06710), as in step 6 of module M00121.
6) Uroporphyrinogen III => Precorrin 2. 2 S-Adenosyl-L-methionine + Uroporphyrinogen III <=> 2 S-Adenosyl-L-homocysteine + Precorrin 2 (R03194, EC 2.1.1.107). Catalysed by uroporphyrin-III C-methyltransferase: cobA (LDL76_08335).
7) Precorrin 2 => Sirohydrochlorin. Precorrin 2 + NAD+ <=> Sirohydrochlorin + NADH + H+ (R03947, EC 1.3.1.76). Catalysed by precorrin-2 dehydrogenase: LDL76_08340.
8) Sirohydrochlorin => Siroheme. Reaction R02864. No gene is listed for this step.

[NAD biosynthesis, tryptophan => quinolinate => NAD (module M00912, partly present)]
1) L-Tryptophan => L-Formylkynurenine. L-Tryptophan + Oxygen <=> L-Formylkynurenine (R00678, EC 1.13.11.11). Catalysed by tryptophan 2,3-dioxygenase: LDL76_06195.
2) L-Formylkynurenine => L-Kynurenine. Reaction R01959. No gene is listed for this step.
3) L-Kynurenine => 3-Hydroxy-L-kynurenine. L-Kynurenine + Oxygen + NADPH + H+ <=> 3-Hydroxy-L-kynurenine + NADP+ + H2O (R01960, EC 1.14.13.9). Catalysed by kynurenine 3-monooxygenase: LDL76_10405.
4) 3-Hydroxy-L-kynurenine => 3-Hydroxyanthranilate. 3-Hydroxy-L-kynurenine + H2O <=> 3-Hydroxyanthranilate + L-Alanine (R02668, EC 3.7.1.3). Catalysed by kynureninase: kynU (LDL76_10350).
5) 3-Hydroxyanthranilate => 2-Amino-3-carboxymuconate semialdehyde. 3-Hydroxyanthranilate + Oxygen <=> 2-Amino-3-carboxymuconate semialdehyde (R02665, EC 1.13.11.6). Catalysed by 3-hydroxyanthranilate 3,4-dioxygenase: LDL76_04740.
6) 2-Amino-3-carboxymuconate semialdehyde => Quinolinate. Quinolinate + H2O <=> 2-Amino-3-carboxymuconate semialdehyde (R04293). Non-enzymatic.
7) Quinolinate => Nicotinate D-ribonucleotide. Nicotinate D-ribonucleotide + Diphosphate + CO2 <=> Quinolinate + 5-Phospho-alpha-D-ribose 1-diphosphate (R03348, EC 2.4.2.19). Catalysed by nicotinate-nucleotide pyrophosphorylase (carboxylating): nadC (LDL76_12900).
8) Nicotinate D-ribonucleotide => Deamino-NAD+. ATP + Nicotinate D-ribonucleotide <=> Diphosphate + Deamino-NAD+ (R03005, EC 2.7.7.18). Catalysed by nicotinate-nucleotide adenylyltransferase: LDL76_04615.
9) Deamino-NAD+ => NAD+. ATP + Deamino-NAD+ + Ammonia <=> AMP + Diphosphate + NAD+ (R00189, EC 6.3.1.5). Catalysed by NAD+ synthase: nadE (LDL76_02305).

[De novo pyrimidine biosynthesis, glutamine (+ PRPP) => UMP (module M00051, partly present)]
1) L-Glutamine => Carbamoyl phosphate. 2 ATP + L-Glutamine + HCO3- + H2O <=> 2 ADP + Orthophosphate + L-Glutamate + Carbamoyl phosphate (R00575, EC 6.3.5.5). Catalysed by carbamoyl-phosphate synthase large subunit: carB (LDL76_12735); carbamoyl-phosphate synthase small subunit: carA (LDL76_02430).
2) Carbamoyl phosphate => N-Carbamoyl-L-aspartate. Carbamoyl phosphate + L-Aspartate <=> Orthophosphate + N-Carbamoyl-L-aspartate (R01397, EC 2.1.3.2). Catalysed by aspartate carbamoyltransferase catalytic subunit: LDL76_12120.
3) N-Carbamoyl-L-aspartate => (S)-Dihydroorotate. (S)-Dihydroorotate + H2O <=> N-Carbamoyl-L-aspartate (R01993, EC 3.5.2.3). Catalysed by dihydroorotase: LDL76_06725, LDL76_13700.
4) (S)-Dihydroorotate => Orotate. (S)-Dihydroorotate + Quinone <=> Orotate + Hydroquinone (R01868, EC 1.3.5.2). Catalysed by dihydroorotate dehydrogenase: LDL76_00330.
5) Orotate + 5-Phospho-alpha-D-ribose 1-diphosphate => Orotidine 5'-phosphate. Orotidine 5'-phosphate + Diphosphate <=> Orotate + 5-Phospho-alpha-D-ribose 1-diphosphate (R01870, EC 2.4.2.10). Catalysed by orotate phosphoribosyltransferase: pyrE (LDL76_10540).
6) Orotidine 5'-phosphate => UMP. Orotidine 5'-phosphate <=> UMP + CO2 (R00965, EC 4.1.1.23). Catalysed by orotidine-5'-phosphate decarboxylase: pyrF (LDL76_10025).

[C1-unit interconversion, prokaryotes (module M00140, partly present)]
1) Tetrahydrofolate => 5,10-Methylenetetrahydrofolate. 5,10-Methylenetetrahydrofolate + Glycine + H2O <=> Tetrahydrofolate + L-Serine (R00945, EC 2.1.2.1). Catalysed by glycine hydroxymethyltransferase: LDL76_10905.
2) 5,10-Methylenetetrahydrofolate <=> 5,10-Methenyltetrahydrofolate. 5,10-Methylenetetrahydrofolate + NADP+ <=> 5,10-Methenyltetrahydrofolate + NADPH (R01220, EC 1.5.1.5). Catalysed by methylenetetrahydrofolate dehydrogenase (NADP+) / methenyltetrahydrofolate cyclohydrolase: LDL76_02355.
3) 5,10-Methenyltetrahydrofolate <=> 10-Formyltetrahydrofolate. 5,10-Methenyltetrahydrofolate + H2O <=> 10-Formyltetrahydrofolate + H+ (R01655, EC 3.5.4.9). Catalysed by methylenetetrahydrofolate dehydrogenase (NADP+) / methenyltetrahydrofolate cyclohydrolase: LDL76_02355.
4) 10-Formyltetrahydrofolate => Tetrahydrofolate. Reaction R00943. No gene is listed for this step.

[Further reactions]
  Thiamin monophosphate => Thiamin diphosphate. ATP + Thiamin monophosphate <=> ADP + Thiamin diphosphate (R00617, EC 2.7.4.16). Catalysed by thiamine-monophosphate kinase: thiL (LDL76_06315).
  2-Methoxy-6-all-trans-polyprenyl-1,4-benzoquinol => 5-Methoxy-2-methyl-3-(all-trans-polyprenyl)benzene-1,4-diol. S-Adenosyl-L-methionine + 2-Methoxy-6-all-trans-polyprenyl-1,4-benzoquinol <=> S-Adenosyl-L-homocysteine + 5-Methoxy-2-methyl-3-(all-trans-polyprenyl)benzene-1,4-diol (R09737, EC 2.1.1.201). Catalysed by demethylmenaquinone methyltransferase / 2-methoxy-6-polyprenyl-1,4-benzoquinol methylase: ubiE.
  Cob(II)yrinate a,c diamide => Adenosyl cobyrinate a,c diamide. 2 ATP + 2 Cob(II)yrinate a,c diamide + [Reduced NADPH---hemoprotein reductase] <=> 2 Triphosphate + 2 Adenosyl cobyrinate a,c diamide + [Oxidized NADPH---hemoprotein reductase] (R12184, EC 2.5.1.17). Catalysed by cob(I)alamin adenosyltransferase: LDL76_10255.
  Coproporphyrin III => Fe-coproporphyrin III. Fe-coproporphyrin III + 2 H+ <=> Coproporphyrin III + Fe2+ (R11329, EC 4.99.1.9). Catalysed by protoporphyrin/coproporphyrin ferrochelatase: hemH.
  D-Fructose 6-phosphate => D-Mannose 6-phosphate. D-Mannose 6-phosphate <=> D-Fructose 6-phosphate (R00772, EC 5.3.1.8). Catalysed by mannose-6-phosphate isomerase: LDL76_14095.
  UDP-glucose => UDP-glucuronate. UDP-glucose + H2O + 2 NAD+ <=> UDP-glucuronate + 2 NADH + 2 H+ (R00286, EC 1.1.1.22). Catalysed by UDPglucose 6-dehydrogenase: LDL76_16115.
  D-Glucuronate => L-Gulonate. L-Gulonate + NADP+ <=> D-Glucuronate + NADPH + H+ (R01481, EC 1.1.1.2). Catalysed by alcohol dehydrogenase (NADP+): LDL76_11840.
  2-Oxo-3-hydroxy-4-phosphobutanoate <=> O-Phospho-4-hydroxy-L-threonine. O-Phospho-4-hydroxy-L-threonine + 2-Oxoglutarate <=> 2-Oxo-3-hydroxy-4-phosphobutanoate + L-Glutamate (R05085, EC 2.6.1.52). Catalysed by phosphoserine aminotransferase: serC (LDL76_13790).
  3-Amino-2-oxopropyl phosphate => Pyridoxine phosphate. 3-Amino-2-oxopropyl phosphate + 1-Deoxy-D-xylulose 5-phosphate <=> Pyridoxine phosphate + Orthophosphate + 2 H2O (R05838, EC 2.6.99.2). Catalysed by pyridoxine 5-phosphate synthase: LDL76_03410.
  Pyridoxine phosphate => Pyridoxal phosphate. Pyridoxine phosphate + Oxygen <=> Hydrogen peroxide + Pyridoxal phosphate (R00278, EC 1.4.3.5). Catalysed by pyridoxamine 5'-phosphate oxidase: pdxH (LDL76_12165).
  3-Aminopropanal => beta-Alanine. 3-Aminopropanal + NAD+ + H2O <=> beta-Alanine + NADH + H+ (R00904, EC 1.2.1.3). Catalysed by aldehyde dehydrogenase (NAD+): LDL76_00215.
  8-Amino-7-(carboxyamino)nonanoate => Dethiobiotin. 8-Amino-7-(carboxyamino)nonanoate + ATP <=> Dethiobiotin + ADP + Orthophosphate (R12934, EC 6.3.3.3). Catalysed by dethiobiotin synthetase: bioD.
  gamma-L-Glutamyl-L-cysteine => Glutathione. ATP + gamma-L-Glutamyl-L-cysteine + Glycine <=> ADP + Orthophosphate + Glutathione (R00497, EC 6.3.2.3). Catalysed by glutathione synthase: LDL76_14805.
  Chorismate => 4-Amino-4-deoxychorismate. Chorismate + L-Glutamine <=> 4-Amino-4-deoxychorismate + L-Glutamate (R01716, EC 2.6.1.85). Catalysed by para-aminobenzoate synthetase component I: pabB (LDL76_16650).
  Phylloquinone => Phylloquinol. Phylloquinone + NADH + H+ <=> Phylloquinol + NAD+ (R03816, EC 1.6.5.2). Catalysed by NAD(P)H dehydrogenase (quinone): wrbA (LDL76_15750); NAD(P)H dehydrogenase (quinone): LDL76_03810.
  Heme => Heme O. Heme + H2O + trans,trans-Farnesyl diphosphate <=> Heme O + Diphosphate (R07411, EC 2.5.1.141). Catalysed by heme o synthase: cyoE (LDL76_03555).
  Heme O => Heme A. Heme O + H2O + 2 Acceptor <=> Heme A + 2 Reduced acceptor (R07412, EC 1.17.99.9). Catalysed by heme a synthase: LDL76_10760.
  GTP => 7,8-Dihydroneopterin 3'-triphosphate. GTP + H2O <=> 7,8-Dihydroneopterin 3'-triphosphate + Formate (R00424, EC 3.5.4.16). Catalysed by GTP cyclohydrolase IA: folE.
  7,8-Dihydroneopterin 3'-triphosphate => 6-Pyruvoyltetrahydropterin. 7,8-Dihydroneopterin 3'-triphosphate <=> 6-Pyruvoyltetrahydropterin + Triphosphate (R04286, EC 4.2.3.12). Catalysed by 6-pyruvoyltetrahydropterin/6-carboxytetrahydropterin synthase: LDL76_01460, LDL76_04910.
  Menaquinone => Menaquinol. Menaquinone + H+ + NADH <=> Menaquinol + NAD+ (R02964, EC 1.6.5.2). Catalysed by NAD(P)H dehydrogenase (quinone): wrbA; NAD(P)H dehydrogenase (quinone): LDL76_03810.
  NAD+ => NADP+. ATP + NAD+ <=> ADP + NADP+ (R00104, EC 2.7.1.23). Catalysed by NAD+ kinase: LDL76_03420.
  Dihydrofolate <=> Folate. Dihydrofolate + NAD+ <=> Folate + NADH + H+ (R02235, EC 1.5.1.3). Catalysed by dihydrofolate reductase: LDL76_08120.
  Folate => Tetrahydrofolate. Tetrahydrofolate + 2 NAD+ <=> Folate + 2 NADH + 2 H+ (R00937, EC 1.5.1.3). Catalysed by dihydrofolate reductase: LDL76_08120.
  Tetrahydrofolate <=> THF-L-glutamate. ATP + Tetrahydrofolate + L-Glutamate <=> ADP + Orthophosphate + THF-L-glutamate (R00942, EC 6.3.2.17). Catalysed by dihydrofolate synthase / folylpolyglutamate synthase: LDL76_02055.
  Folate => Tetrahydrofolate. Tetrahydrofolate + 2 NADP+ <=> Folate + 2 NADPH + 2 H+ (R00940, EC 1.5.1.3). Catalysed by dihydrofolate reductase: LDL76_08120.
  Dihydrofolate <=> Folate. Dihydrofolate + NADP+ <=> Folate + NADPH + H+ (R02236, EC 1.5.1.3). Catalysed by dihydrofolate reductase: LDL76_08120.
  Enzyme N6-(dihydrolipoyl)lysine <=> Enzyme N6-(lipoyl)lysine. Enzyme N6-(dihydrolipoyl)lysine + NAD+ <=> Enzyme N6-(lipoyl)lysine + NADH + H+ (R07618, EC 1.8.1.4). Catalysed by dihydrolipoyl dehydrogenase: lpdA (LDL76_04500), lpdA (LDL76_07675), lpdA (LDL76_11535), lpdA (LDL76_11870).
  L-Methionine => S-Adenosyl-L-methionine. Orthophosphate + Diphosphate + S-Adenosyl-L-methionine <=> ATP + L-Methionine + H2O (R00177, EC 2.5.1.6). Catalysed by S-adenosylmethionine synthetase: metK (LDL76_08290).
  Nicotinamide => Nicotinate. Nicotinamide + H2O <=> Nicotinate + Ammonia (R01268, EC 3.5.1.19). Catalysed by nicotinamidase/pyrazinamidase: pncA (LDL76_06100).
  Nicotinate => Nicotinate D-ribonucleotide. Nicotinate D-ribonucleotide + Diphosphate + ADP + Orthophosphate <=> Nicotinate + 5-Phospho-alpha-D-ribose 1-diphosphate + ATP + H2O + H+ (R01724, EC 6.3.4.21). Catalysed by nicotinate phosphoribosyltransferase: LDL76_06095.
  Cob(I)alamin => Cobamide coenzyme. ATP + Cob(I)alamin <=> Triphosphate + Cobamide coenzyme (R01492, EC 2.5.1.17). Catalysed by cob(I)alamin adenosyltransferase: LDL76_10255.
  3-(4-Hydroxyphenyl)pyruvate => Homogentisate. 3-(4-Hydroxyphenyl)pyruvate + Oxygen <=> Homogentisate + CO2 (R02521, EC 1.13.11.27). Catalysed by 4-hydroxyphenylpyruvate dioxygenase: hppD (LDL76_06185).
  L-Cysteine => [Enzyme]-S-sulfanylcysteine. [Enzyme]-cysteine + L-Cysteine <=> [Enzyme]-S-sulfanylcysteine + L-Alanine (R07460, EC 2.8.1.7). Catalysed by cysteine desulfurase: LDL76_12685.
  7,8-Dihydrobiopterin => Tetrahydrobiopterin. Tetrahydrobiopterin + NADP+ <=> 7,8-Dihydrobiopterin + NADPH + H+ (R11765, EC 1.5.1.3). Catalysed by dihydrofolate reductase: LDL76_08120.
  THF-polyglutamate <=> THF-polyglutamate. ATP + THF-polyglutamate(n) + L-Glutamate <=> ADP + Orthophosphate + THF-polyglutamate(n+1) (R04241, EC 6.3.2.17). Catalysed by dihydrofolate synthase / folylpolyglutamate synthase: LDL76_02055.

[Modules complete in this genome]
  Adenine ribonucleotide biosynthesis, IMP => ADP,ATP (M00049)
  Pyrimidine ribonucleotide biosynthesis, UMP => UDP/UTP,CDP/CTP (M00052)
  Pantothenate biosynthesis, valine/L-aspartate => pantothenate (M00119)
  Coenzyme A biosynthesis, pantothenate => CoA (M00120)
  Heme biosynthesis, plants and bacteria, glutamate => heme (M00121)
  Biotin biosynthesis, pimeloyl-ACP/CoA => biotin (M00123)
  Lipoic acid biosynthesis, plants and bacteria, octanoyl-ACP => dihydrolipoyl-E2/H (M00881)
